1-butanol autotrophic biosynthesis (engineered) in an organism or community that the file does not name
Subsystem of Generated by homology with MetaCyc database (JunGeng/Microbiota-D3), a genome-scale metabolic model of an organism or community that the file does not name. It holds 3 reactions and 4 genes.

- 2-phospho-D-glycerate ⇌ 3-phospho-D-glycerate in the system. 2,3-bisphosphoglycerate-independent phosphoglycerate mutase;2,3-bisphosphoglycerate-dependent phosphoglycerate mutase;cofactor-independent phosphoglycerate mutase (EC 5.4.2.12), encoded by WP_005357434.1 or WP_015567038.1. Rhea 15904; KEGG R01518.
- ATP + 3-phospho-D-glycerate ⇌ ADP + 3-phospho-D-glyceroyl-phosphate in the system. phosphoglycerate kinase;3-phosphoglycerate kinase (EC 2.7.2.3), encoded by WP_005357440.1. Rhea 14804; KEGG R01512.
- ADP + phosphoenolpyruvate + H+ → ATP + pyruvate in the system. pyruvate kinase (EC 2.7.1.40), encoded by WP_005357787.1. Rhea 18157; KEGG R00200.

Genes: WP_005357434.1, WP_015567038.1, WP_005357440.1, WP_005357787.1